One subsystem of 2702.423 (emmamglass/bacterialvaginosis_interactions), a genome-scale metabolic model of Gardnerella vaginalis: 4 reactions and 1 gene.
The model file names no subsystems; reactions are grouped by the subsystem or pathway that their identifiers have in BiGG, VMH, KEGG or MetaCyc, so a group may be only a fragment of its pathway.
The model names genes by KEGG entries, such as metg:HT051_02635. These are probably homologs, not this organism's own genes.

1. Glycochenodeoxycholate amidohydrolase, EC 3.5.1.24
   Glycochenodeoxycholate + H2O <-> Chenodiol + Glycine  (cytosol)
   Genes: metg:HT051_02635

2. Glycocholate amidohydrolase, EC 3.5.1.24
   Glycocholate + H2O <-> Cholate + Glycine  (cytosol)
   Genes: metg:HT051_02635

3. Taurocholate amidohydrolase, EC 3.5.1.24
   Taurocholate + H2O <-> Taurine + Cholate  (cytosol)
   Genes: metg:HT051_02635

4. chenodeoxycholoyltaurine amidohydrolase, EC 3.5.1.24, 3.5.1.74
   Taurochenodeoxycholate + H2O <-> Taurine + Chenodiol  (cytosol)
   Genes: metg:HT051_02635

Subsystem: Primary bile acid biosynthesis